Results_151012_glucose_0.25_iMM904_NADcorrected_1127_FTHFLm_YPD (tlawrence3/Tasmanian-Devil): Complex Alcohol Metabolism
Organism: Saccharomyces cerevisiae S288C
19 reactions and 17 genes.
The model file names no subsystems; reactions are grouped by the subsystem or pathway that their identifiers have in BiGG, VMH, KEGG or MetaCyc, so a group may be only a fragment of its pathway.

1. 3 Methyl 2 oxobutanoate decarboxylase (R_3MOBDC), EC 4.1.1.72
   3 Methyl 2 oxobutanoate + H → 2_methylpropanal + CO2  (cytosol)
   Genes: PDC5 or PDC1 or (PDC6 and PDC6)

2. Aldehyde dehydrogenase  isobutyl alcohol  NAD (R_ALCD23xi), EC 1.1.1.1
   2_methylpropanal + H + Nicotinamide adenine dinucleotide reduced → isobutyl_alcohol + NAD+  (cytosol)
   Genes: ADH4 or ADH5 or SFA1 or ADH1 or ADH2

3. Alcohol Acetyltransferase  isobutyl alcohol (R_OHACT4)
   Acetyl_CoA + isobutyl_alcohol → Coenzyme_A + isobutyl_acetate  (cytosol)
   Genes: ATF1 or ATF2

4. Isobutyl acetate hydrolyzing esterase (R_ACHLE2), EC 3.1
   H2O + isobutyl_acetate → Acetate + H + isobutyl_alcohol  (cytosol)
   Genes: IAH1

5. 3 Methyl 2 oxopentanoate decarboxylase (R_3MOPDC), EC 4.1.1.72
   S 3 Methyl 2 oxopentanoate + H → 2_methylbutyraldehyde + CO2  (cytosol)
   Genes: PDC1 or THI3 or PDC5 or PDC6 or ARO10

6. Aldehyde dehydrogenase  2 methylbutanol  NAD (R_ALCD22xi), EC 1.1.1.1, 1.1.1.2
   2_methylbutyraldehyde + H + Nicotinamide adenine dinucleotide reduced → 2 methyl 1 butanol + NAD+  (cytosol)
   Genes: ADH5 or ADH2 or SFA1 or ADH4 or ADH1

7. Alcohol Acetyltransferase  2 methylbutanol (R_OHACT3)
   2 methyl 1 butanol + Acetyl_CoA → 2 methylbutyl acetate + Coenzyme_A  (cytosol)
   Genes: ATF1 or ATF2

8. Aldehyde dehydrogenase  2 methylbutanol  NADP (R_ALCD22yi), EC 1.1.1.2, 1.1.1.21
   2_methylbutyraldehyde + H + Nicotinamide adenine dinucleotide phosphate reduced → 2 methyl 1 butanol + NADP+  (cytosol)
   Genes: YPR1 or ADH6 or CSG2

9. Aldehyde dehydrogenase  2 methylbutanol  NAD   mitochondrial (R_ALCD22xim), EC 1.1.1.1, 1.1.1.2
   2_methylbutyraldehyde + H + Nicotinamide adenine dinucleotide reduced → 2 methyl 1 butanol + NAD+  (mitochondrion)
   Genes: ADH3

10. Aldehyde dehydrogenase  isobutyl alcohol  NAD   mitochondrial (R_ALCD23xim), EC 1.1.1.1
   2_methylpropanal + H + Nicotinamide adenine dinucleotide reduced → isobutyl_alcohol + NAD+  (mitochondrion)
   Genes: ADH3

11. Aldehyde dehydrogenase  2 phenylethanol  NAD (R_ALCD25xi), EC 1.1.1.1, 1.1.1.90
   H + Nicotinamide adenine dinucleotide reduced + Phenylacetaldehyde → 2_phenylethanol + NAD+  (cytosol)
   Genes: ADH4 or ADH2 or SFA1 or ADH1 or ADH5

12. Alcohol Acetyltransferase  Phenylethanol alcohol (R_OHACT5), EC 2.3.1.224
   2_phenylethanol + Acetyl_CoA → Coenzyme_A + Phenethyl_acetate  (cytosol)
   Genes: ATF1 or ATF2

13. Aldehyde dehydrogenase  2 phenylethanol  NAD   mitochondrial (R_ALCD25xim), EC 1.1.1.1, 1.1.1.90
   H + Nicotinamide adenine dinucleotide reduced + Phenylacetaldehyde → 2_phenylethanol + NAD+  (mitochondrion)
   Genes: ADH3

14. Aldehyde dehydrogenase  tryptophol  NAD (R_ALCD26xi), EC 1.1.1.190
   H + Indole 3 acetaldehyde + Nicotinamide adenine dinucleotide reduced → Indole 3 ethanol + NAD+  (cytosol)
   Genes: ADH4 or SFA1 or ADH2 or ADH5 or ADH1

15. Aldehyde dehydrogenase  tryptophol  NAD   mitochondrial (R_ALCD26xim), EC 1.1.1.190
   H + Indole 3 acetaldehyde + Nicotinamide adenine dinucleotide reduced → Indole 3 ethanol + NAD+  (mitochondrion)
   Genes: ADH3

16. Isoamyl acetate hydrolyzing esterase (R_ACHLE1), EC 3.1
   H2O + isoamyl_acetate → Acetate + H + Isoamyl_alcohol  (cytosol)
   Genes: IAH1

17. Alcohol Acetyltransferase  isoamyl alcohol (R_OHACT2), EC 2.3.1.84
   Acetyl_CoA + Isoamyl_alcohol → Coenzyme_A + isoamyl_acetate  (cytosol)
   Genes: ATF1 or ATF2

18. Ethyl acetate hydrolyzing esterase (R_ACHLE3)
   Acetic_ester + H2O → Acetate + Ethanol + H  (cytosol)
   Genes: IAH1

19. Alcohol Acetyltransferase  ethanol (R_OHACT1)
   Acetyl_CoA + Ethanol → Acetic_ester + Coenzyme_A  (cytosol)
   Genes: ATF1 or ATF2

Genes: PDC5, PDC1, PDC6, THI3, ARO10, IAH1, ADH5, ADH2, SFA1, ADH4, ADH1, ADH3, YPR1, ADH6, CSG2, ATF1, ATF2